Organism: Mus musculus
Category: Metabolite Pathway / Metabolic
Propagated by homology from SMP0021472

Summary
A triglyceride (TG, triacylglycerol, TAG, or triacylglyceride) is an ester derived from glycerol and three fatty acids. Triglycerides are the main constituents of body fat in humans and other animals, as well as vegetable fat. They are also present in the blood to enable the bidirectional transference of adipose fat and blood glucose from the liver, and are a major component of human skin oils (Wikipedia). De novo biosynthesis of triglycerides is also known as the phosphatidic acid pathway, and it is mainly associated with the liver and adipose tissue. All membrane-localized enzymes are coloured dark green in the image. First, dihydroxyacetone phosphate (or glycerone phosphate) from glycolysis is used by the cytosolic enzyme glycerol-3-phosphate dehydrogenase [NAD(+)] to synthesize sn-glycerol 3-phosphate. Second, the mitochondrial outer membrane enzyme glycerol-3-phosphate acyltransferase esterifies an acyl-group to the sn-1 position of sn-glycerol 3-phosphate to form 1-acyl-sn-glycerol 3-phosphate (lysophosphatidic acid or LPA). The next three steps are localized to the endoplasmic reticulum membrane. The enzyme 1-acyl-sn-glycerol-3-phosphate acyltransferase converts LPA into phosphatidic acid (1,2-diacyl-sn-glycerol 3-phosphate) by esterifying an acyl-group to the sn-2 position of the glycerol backbone. Next, magnesium-dependent phosphatidate phosphatase catalyzes the conversion of phosphatidic acid into diacylglycerol. Last, the enzyme diacylglycerol O-acyltransferase synthesizes triacylglycerol from diacylglycerol and a fatty acyl-CoA.

Steps
1. NADH + Dihydroxyacetone phosphate + Hydrogen Ion => NAD + Glycerol 3-phosphate; catalysed by Glycerol-3-phosphate dehydrogenase [NAD(+)], cytoplasmic (Gpd1)
2. Palmitoleyl-CoA + Glycerol 3-phosphate => Coenzyme A + LPA(16:1(9Z)/0:0); catalysed by Glycerol-3-phosphate acyltransferase 1, mitochondrial (Gpam)
3. Transport: LPA(16:1(9Z)/0:0) [Mitochondrial Outer Membrane] => LPA(16:1(9Z)/0:0) [Endoplasmic Reticulum Membrane]
4. LPA(16:1(9Z)/0:0) + gamma-Linolenoyl-CoA => Coenzyme A + PA(16:1(9Z)/18:3(6Z,9Z,12Z)); catalysed by 1-acyl-sn-glycerol-3-phosphate acyltransferase beta (Agpat2)
5. PA(16:1(9Z)/18:3(6Z,9Z,12Z)) + Water => DG(16:1(9Z)/18:3(6Z,9Z,12Z)/0:0) + Phosphate; catalysed by Phosphatidate phosphatase LPIN1 (Lpin1)
6. DG(16:1(9Z)/18:3(6Z,9Z,12Z)/0:0) + Eicosatetraenoyl-CoA => TG(16:1(9Z)/18:3(6Z,9Z,12Z)/20:4(8Z,11Z,14Z,17Z)) + Coenzyme A; catalysed by Diacylglycerol O-acyltransferase 1 (Dgat1)

Linked pathways
Glycolysis via Dihydroxyacetone phosphate

Proteins
Diacylglycerol O-acyltransferase 1 (Dgat1, Q9Z2A7); Glycerol-3-phosphate acyltransferase 1, mitochondrial (Gpam, Q61586); Phosphatidate phosphatase LPIN1 (Lpin1, Q91ZP3); 1-acyl-sn-glycerol-3-phosphate acyltransferase beta (Agpat2, Q8K3K7); Glycerol-3-phosphate dehydrogenase [NAD(+)], cytoplasmic (Gpd1, P13707)

Metabolites
Coenzyme A; DG(16:1(9Z)/18:3(6Z,9Z,12Z)/0:0); Dihydroxyacetone phosphate; Eicosatetraenoyl-CoA; Glycerol 3-phosphate; Hydrogen Ion; LPA(16:1(9Z)/0:0); NAD; NADH; PA(16:1(9Z)/18:3(6Z,9Z,12Z)); Palmitoleyl-CoA; Phosphate; TG(16:1(9Z)/18:3(6Z,9Z,12Z)/20:4(8Z,11Z,14Z,17Z)); Water; gamma-Linolenoyl-CoA

References
PMID 8944226, PMID 3027100, PMID 3755721, PMID 3015943, PMID 11792863, PMID 11138012, PMID 16141072

Pathway: De Novo Triacylglycerol Biosynthesis TG(16:1(9Z)/18:3(6Z,9Z,12Z)/20:4(8Z,11Z,14Z,17Z)) (SMP0065596, PW066606)